One subsystem of Fischerella-sp-NIES-3754 (paromita98/RECONSTRUCTION-OF-GENOME-SCALE-METABOLIC-MODEL), a genome-scale metabolic model of an organism or community that the file does not name: 6 reactions and 4 genes.

1. acetyl-CoA:L-serine O-acetyltransferase, EC 2.3.1.30
   Acetyl-CoA + L-Serine -> CoA + O-Acetyl-L-serine  (cytosol)
   Genes: NZ_AP017305_1_4025758_4025129 or NZ_AP017305_1_4610133_4609531
   KEGG R00586; MetaNetX MNXR104275

2. O3-acetyl-L-serine:hydrogen-sulfide 2-amino-2-carboxyethyltransferase, EC 2.5.1.47
   O-Acetyl-L-serine + H2S -> Acetate + L-Cysteine  (cytosol)
   Genes: NZ_AP017305_1_3007433_3006501 or NZ_AP017305_1_563654_564577
   KEGG R00897; MetaNetX MNXR97007

3. O3-Acetyl-L-serine acetate-lyase (adding hydrogen sulfide), EC 2.5.1.47
   O-Acetyl-L-serine + H2S2O3 <-> H+ + Acetate + S-sulfocysteine  (cytosol)
   Genes: NZ_AP017305_1_3007433_3006501 or NZ_AP017305_1_563654_564577
   KEGG R03132; MetaNetX MNXR95415

4. cysteine synthase (Selenide), EC 2.5.1.47
   O-Acetyl-L-serine + Selenide <-> H+ + Acetate + L-Selenocysteine  (cytosol)
   Genes: NZ_AP017305_1_3007433_3006501 or NZ_AP017305_1_563654_564577
   KEGG R03601; MetaNetX MNXR95414

5. O3-Acetyl-L-serine acetate-lyase (adding hydrogen sulfide), EC 2.5.1.47
   O-Acetyl-L-serine + Selenide -> H+ + Acetate + Selenocysteine  (cytosol)
   Genes: NZ_AP017305_1_3007433_3006501 or NZ_AP017305_1_563654_564577
   KEGG R03601; MetaNetX MNXR95414

6. O3-acetyl-L-serine:thiosulfate 2-amino-2-carboxyethyltransferase (reducing, L-cysteine-forming), EC 2.5.1.47
   O-Acetyl-L-serine + H2S2O3 + trdrd -> H+ + Acetate + Sulfite + L-Cysteine + trdox  (cytosol)
   Genes: NZ_AP017305_1_3007433_3006501 or NZ_AP017305_1_563654_564577
   KEGG R04859; MetaNetX MNXR95636

Subsystem: L-cysteine biosynthesis I